AGORA2 Bacillus thuringiensis serovar monterrey BGSC 4AJ1: Ubiquinone and other terpenoid-quinone biosynthesis
Organism: Bacillus thuringiensis serovar monterrey BGSC 4AJ1
21 reactions and 12 genes.

1. S-adenosylmethione:2-demthylmenaquinole methyltransferase (menaquinone 8), EC 2.1.1.163
   2-Demethylmenaquinol 8 + S-Adenosyl-L-methionine → S-Adenosyl-L-homocysteine + H+ + Menaquinol 8  (cytosol)
   MetaNetX MNXR710

2. 2-heptaprenyl-1,4-naphthoquinone methyltransferase (EC 2.1.1.163), EC 2.1.1.-
   S-Adenosyl-L-methionine + Demethylphylloquinone ⇌ S-Adenosyl-L-homocysteine + H+ + phylloquinone  (cytosol)
   Genes: BTHUR0007_RS02975 or BTHUR0007_RS15800
   MetaNetX MNXR74897

3. Chorismate pyruvate lyase, EC 4.1.3.40
   chorismate → 4-hydroxybenzoate + Pyruvate  (cytosol)
   MetaNetX MNXR1161

4. Hydroxybenzoate octaprenyltransferase, EC 2.5.1.39
   4-hydroxybenzoate + all-trans-Octaprenyl diphosphate → 3-Octaprenyl-4-hydroxybenzoate + Diphosphate  (cytosol)
   MetaNetX MNXR55621

5. Octaprenyl-hydroxybenzoate decarboxylase, EC 4.1.1.-
   3-Octaprenyl-4-hydroxybenzoate + H+ → 2-Octaprenylphenol + CO2  (cytosol)
   MetaNetX MNXR3978

6. 2-Octaprenylphenol hydroxylase (anaerobic)
   2-Octaprenylphenol + 2 ATP + 3 H2O + NAD+ → 2-Octaprenyl-6-hydroxyphenol + 2 ADP + 3 H+ + NADH + 2 phosphate  (cytosol)
   MetaNetX MNXR3981

7. 2-octaprenyl-6-hydroxyphenol methylase, EC 2.1.1.222, 2.1.1.64
   2-Octaprenyl-6-hydroxyphenol + S-Adenosyl-L-methionine → 2-Octaprenyl-6-methoxyphenol + S-Adenosyl-L-homocysteine + H+  (cytosol)
   MetaNetX MNXR3953

8. 2-octaprenyl-6-methoxyphenol hydroxylase (anaerobic), EC 1.14.13.-
   2-Octaprenyl-6-methoxyphenol + 2 ATP + 3 H2O + NAD+ → 2-Octaprenyl-6-methoxy-1,4-benzoquinol + 2 ADP + 3 H+ + NADH + 2 phosphate  (cytosol)

9. 2-Octaprenyl-6-methoxy-benzoquinol methylase, EC 2.1.1.201
   2-Octaprenyl-6-methoxy-1,4-benzoquinol + S-Adenosyl-L-methionine → 2-Octaprenyl-3-methyl-6-methoxy- 1,4-benzoquinol + S-Adenosyl-L-homocysteine + H+  (cytosol)
   MetaNetX MNXR69584

10. 2-Octaprenyl-3-methyl-6-methoxy-1,4-benzoquinol hydroxylase (anaerobic), EC 1.14.13.-
   2-Octaprenyl-3-methyl-6-methoxy- 1,4-benzoquinol + 2 ATP + 3 H2O + NAD+ → 2-Octaprenyl-3-methyl-5-hydroxy-6-methoxy-1,4-benzoquinol + 2 ADP + 3 H+ + NADH + 2 phosphate  (cytosol)
   MetaNetX MNXR69587

11. 3-Dimethylubiquinonol 3-methyltransferase, EC 2.1.1.64
   2-Octaprenyl-3-methyl-5-hydroxy-6-methoxy-1,4-benzoquinol + S-Adenosyl-L-methionine → S-Adenosyl-L-homocysteine + H+ + Ubiquinol-8  (cytosol)
   MetaNetX MNXR1632

12. isochorismate synthase, EC 5.4.99.6
   chorismate ⇌ Isochorismate  (cytosol)
   Genes: 527022.3.1036.peg
   MetaNetX MNXR3070

13. 2-succinyl-5-enolpyruvyl-6-hydroxy-3-cyclohexene-1-carboxylic-acid synthase, EC 2.2.1.9
   2-Oxoglutarate + H+ + Isochorismate → 2-Succinyl-5-enolpyruvyl-6-hydroxy-3-cyclohexene-1-carboxylate + CO2  (cytosol)
   Genes: 527022.3.1037.peg
   MetaNetX MNXR57284

14. 2-succinyl-6-hydroxy-2,4-cyclohexadiene-1-carboxylate synthase, EC 4.2.99.20
   2-Succinyl-5-enolpyruvyl-6-hydroxy-3-cyclohexene-1-carboxylate → 2-Succinyl-6-hydroxy-2,4-cyclohexadiene-1-carboxylate + Pyruvate  (cytosol)
   Genes: 527022.3.1038.peg or 527022.3.1595.peg
   MetaNetX MNXR57288

15. O-succinylbenzoate-CoA synthase, EC 4.2.1.-
   2-Succinyl-6-hydroxy-2,4-cyclohexadiene-1-carboxylate → H2O + o-Succinylbenzoate  (cytosol)
   Genes: 527022.3.1041.peg
   MetaNetX MNXR4945

16. o-succinylbenzoate-CoA ligase, EC 6.2.1.26
   ATP + CoA + o-Succinylbenzoate → AMP + Diphosphate + O-Succinylbenzoyl-CoA  (cytosol)
   Genes: 527022.3.1040.peg
   MetaNetX MNXR4944

17. 1,4-dihydroxy-2-naphthoyl-CoA synthase
   H+ + O-Succinylbenzoyl-CoA → 1,4-Dihydroxy-2-naphthoyl-CoA + H2O  (cytosol)
   Genes: BTHUR0007_RS24050

18. 1,4-dihydroxy-2-naphthoyl-CoA hydrolase
   1,4-Dihydroxy-2-naphthoyl-CoA + H2O → CoA + 1,4-Dihydroxy-2-naphthoate + H+  (cytosol)
   Genes: 527022.3.1202.peg

19. 1,4-dihydroxy-2-naphthoate octaprenyltransferase
   1,4-Dihydroxy-2-naphthoate + all-trans-Octaprenyl diphosphate → 2-Demethylmenaquinone 8 + CO2 + H+ + Diphosphate  (cytosol)
   Genes: 527022.3.1035.peg

20. S-adenosylmethione:2-demthylmenaquinone methyltransferase (menaquinone 8)
   2-Demethylmenaquinone 8 + S-Adenosyl-L-methionine → S-Adenosyl-L-homocysteine + H+ + Menaquinone 8  (cytosol)
   Genes: BTHUR0007_RS02975 or BTHUR0007_RS15800

21. naphthoate synthase, EC 4.1.3.36
   O-Succinylbenzoyl-CoA → CoA + 1,4-Dihydroxy-2-naphthoate  (cytosol)
   Genes: 527022.3.1039.peg
   MetaNetX MNXR3857

Genes: BTHUR0007_RS02975, BTHUR0007_RS15800, 527022.3.1035.peg, BTHUR0007_RS24050, 527022.3.1036.peg, 527022.3.1202.peg, 527022.3.1039.peg, 527022.3.1037.peg, 527022.3.1038.peg, 527022.3.1595.peg, 527022.3.1040.peg, 527022.3.1041.peg